One subsystem of AGORA2 Acinetobacter baumannii NIPH 601, a genome-scale metabolic model of Acinetobacter baumannii NIPH 601, version 2.01: 10 reactions and 13 genes.

1. glutamate racemase, EC 5.1.1.3
   D-Glutamate <=> L-glutamate  (cytosol)
   Genes: 1217637.3.3179.peg or 1217637.3.83.peg

2. L-Alanine Transaminase, EC 2.6.1.2
   2-Oxoglutarate + L-alanine <=> L-glutamate + Pyruvate  (cytosol)
   Genes: 1217637.3.903.peg or 1217637.3.2060.peg

3. Glutamine Synthetase, EC 6.3.1.2
   ATP + L-glutamate + Ammonium => ADP + L-glutamine + H+ + phosphate  (cytosol)
   Genes: 1217637.3.1056_18.peg

4. glutaminase, EC 1.4.1.13, 1.4.7.1, 3.5.1.2, 3.5.1.38, 4.3.3.6, 6.3.4.2, 6.3.5.2, 6.3.5.4, 6.3.5.5
   L-glutamine + H2O => L-glutamate + Ammonium  (cytosol)
   Genes: 1217637.3.2579.peg

5. glutamate dehydrogenase (NADP), EC 1.4.1.4
   L-glutamate + H2O + NADP+ <=> 2-Oxoglutarate + H+ + NADPH + Ammonium  (cytosol)
   Genes: 1217637.3.2503_8.peg

6. 4-aminobutyrate transaminase, EC 2.6.1.19
   4-Aminobutanoate + 2-Oxoglutarate => L-glutamate + Succinic semialdehyde  (cytosol)
   Genes: F918_RS05780

7. L-Glutamate:NADP+ oxidoreductase (transaminating), EC 1.4.1.13
   2 L-glutamate + NADP+ <=> 2-Oxoglutarate + L-glutamine + H+ + NADPH  (cytosol)
   Genes: F918_RS06395 and F918_RS06390

8. glutamate synthase (NADH2), EC 1.4.1.13
   2-Oxoglutarate + L-glutamine + H+ + NADH => 2 L-glutamate + NAD+  (cytosol)
   Genes: 1217637.3.323_1.peg or 1217637.3.324_2.peg

9. 1-pyrroline-5-carboxylate dehydrogenase, EC 1.5.1.12
   1-Pyrroline-5-carboxylate + 2 H2O + NAD+ => L-glutamate + H+ + NADH  (cytosol)
   Genes: F918_RS14570

10. 1-pyrroline-5-carboxylate dehydrogenase, EC 1.5.1.12
   L-Glutamate 5-semialdehyde + H2O + NAD+ => L-glutamate + 2 H+ + NADH  (cytosol)
   Genes: F918_RS14570

Genes: F918_RS05780, 1217637.3.903.peg, 1217637.3.2060.peg, 1217637.3.1056_18.peg, 1217637.3.2503_8.peg, 1217637.3.2579.peg, F918_RS06395, F918_RS06390, 1217637.3.3179.peg, 1217637.3.83.peg, 1217637.3.323_1.peg, 1217637.3.324_2.peg, F918_RS14570

Subsystem: Glutamate metabolism